Transport, extracellular in Bacillus cereus HuA2 3 (part 2 of 2)
Subsystem of AGORA2 Bacillus cereus HuA2 3, a genome-scale metabolic model of Bacillus cereus HuA2 3, version 2.01. It holds 192 reactions and 254 genes.

- Glycylleucine [extracellular space] + H+ [extracellular space] => Glycylleucine [cytosol] + H+ [cytosol]. Transport of Glycylleucine by the Apical Pept1 Amino Acid Transporters, encoded by (IG5_RS09010 or IG5_RS03735 or IG5_RS10215 or IG5_RS03905) or (IG5_RS15380 or IG5_RS10205 or IG5_RS09000 or IG5_RS03725 or IG5_RS08580 or IG5_RS03895 or IG5_RS15905) or (IG5_RS03900 or IG5_RS09005 or IG5_RS10210 or IG5_RS03730) or (IG5_RS21630 or IG5_RS13230 or IG5_RS03740 or IG5_RS18325 or IG5_RS18165 or IG5_RS10225 or IG5_RS03885 or IG5_RS14125 or IG5_RS08990 or IG5_RS21620 or IG5_RS21625 or IG5_RS08775 or IG5_RS06795 or IG5_RS10195 or IG5_RS03765 or IG5_RS03760).
- ATP [cytosol] + Glycyl-L-methionine [extracellular space] + H2O [cytosol] => ADP [cytosol] + Glycyl-L-methionine [cytosol] + H+ [cytosol] + phosphate [cytosol]. Glycyl-L-methionine transport via ABC system, encoded by (IG5_RS10215 or IG5_RS03735 or IG5_RS03905 or IG5_RS09010) or (IG5_RS09000 or IG5_RS15380 or IG5_RS10205 or IG5_RS15905 or IG5_RS03725 or IG5_RS08580 or IG5_RS03895) or (IG5_RS03900 or IG5_RS09005 or IG5_RS10210 or IG5_RS03730) or (IG5_RS03740 or IG5_RS13230 or IG5_RS21630 or IG5_RS10225 or IG5_RS18165 or IG5_RS18325 or IG5_RS21620 or IG5_RS08990 or IG5_RS03885 or IG5_RS14125 or IG5_RS06795 or IG5_RS08775 or IG5_RS21625 or IG5_RS10195 or IG5_RS03765 or IG5_RS03760).
- ATP [cytosol] + Glycylphenylalanine [extracellular space] + H2O [cytosol] => ADP [cytosol] + Glycylphenylalanine [cytosol] + H+ [cytosol] + phosphate [cytosol]. Glycyl-L-phenylalanine transport via ABC system, encoded by (IG5_RS10215 or IG5_RS03735 or IG5_RS03905 or IG5_RS09010) or (IG5_RS15380 or IG5_RS10205 or IG5_RS09000 or IG5_RS03725 or IG5_RS08580 or IG5_RS03895 or IG5_RS15905) or (IG5_RS09005 or IG5_RS03900 or IG5_RS10210 or IG5_RS03730) or (IG5_RS08775 or IG5_RS21625 or IG5_RS06795 or IG5_RS10195 or IG5_RS03765 or IG5_RS03760 or IG5_RS03740 or IG5_RS13230 or IG5_RS21630 or IG5_RS18325 or IG5_RS10225 or IG5_RS18165 or IG5_RS03885 or IG5_RS14125 or IG5_RS08990 or IG5_RS21620).
- ATP [cytosol] + Glycylproline [extracellular space] + H2O [cytosol] => ADP [cytosol] + Glycylproline [cytosol] + H+ [cytosol] + phosphate [cytosol]. Glycyl-L-proline transport via ABC system, encoded by (IG5_RS10215 or IG5_RS03735 or IG5_RS03905 or IG5_RS09010) or (IG5_RS03725 or IG5_RS08580 or IG5_RS03895 or IG5_RS15905 or IG5_RS15380 or IG5_RS10205 or IG5_RS09000) or (IG5_RS10210 or IG5_RS03730 or IG5_RS03900 or IG5_RS09005) or (IG5_RS03740 or IG5_RS13230 or IG5_RS21630 or IG5_RS18325 or IG5_RS10225 or IG5_RS18165 or IG5_RS14125 or IG5_RS03885 or IG5_RS08990 or IG5_RS21620 or IG5_RS08775 or IG5_RS21625 or IG5_RS06795 or IG5_RS10195 or IG5_RS03765 or IG5_RS03760).
- ATP [cytosol] + Glycyl-L-tyrosine [extracellular space] + H2O [cytosol] => ADP [cytosol] + Glycyl-L-tyrosine [cytosol] + H+ [cytosol] + phosphate [cytosol]. Glycyl-L-tyrosine transport via ABC system, encoded by (IG5_RS09010 or IG5_RS10215 or IG5_RS03905 or IG5_RS03735) or (IG5_RS15905 or IG5_RS08580 or IG5_RS03725 or IG5_RS03895 or IG5_RS09000 or IG5_RS15380 or IG5_RS10205) or (IG5_RS09005 or IG5_RS03900 or IG5_RS03730 or IG5_RS10210) or (IG5_RS03760 or IG5_RS10195 or IG5_RS03765 or IG5_RS06795 or IG5_RS08775 or IG5_RS21625 or IG5_RS08990 or IG5_RS21620 or IG5_RS14125 or IG5_RS03885 or IG5_RS10225 or IG5_RS18165 or IG5_RS18325 or IG5_RS03740 or IG5_RS21630 or IG5_RS13230).
- Glycine [extracellular space] + H+ [extracellular space] <=> Glycine [cytosol] + H+ [cytosol]. Glycine Reversible Transport via Proton Symport, encoded by 1053202.3.1171_7.peg.
- H2O [extracellular space] <=> H2O [cytosol]. H2O Transport via Diffusion, no gene assigned.
- Hydrogen sulfide [extracellular space] <=> Hydrogen sulfide [cytosol]. h2s transport (diffusion), no gene assigned.
- ATP [cytosol] + H2O [cytosol] + Protoheme [extracellular space] => ADP [cytosol] + H+ [cytosol] + Protoheme [cytosol] + phosphate [cytosol]. Heme transport via ABC system (EC 3.6.3.41), no gene assigned.
- ATP [cytosol] + H2O [cytosol] + hexanesulfonate [extracellular space] => ADP [cytosol] + H+ [cytosol] + hexanesulfonate [cytosol] + phosphate [cytosol]. hexanesulfonate transport via ABC system, encoded by IG5_RS18490 and IG5_RS18495 and IG5_RS18500.
- ATP [cytosol] + H2O [cytosol] + Hg2+ [cytosol] => ADP [cytosol] + H+ [cytosol] + Hg2+ [extracellular space] + phosphate [cytosol]. Mercury (Hg+2) ABC transporter, encoded by IG5_RS19730 or IG5_RS04850 or IG5_RS22725.
- H+ [extracellular space] + L-histidine [extracellular space] <=> H+ [cytosol] + L-histidine [cytosol]. L-histidine reversible transport via proton symport, no gene assigned.
- Hypoxanthine [extracellular space] <=> Hypoxanthine [cytosol]. Hypoxanthine Transport, encoded by IG5_RS08360 or IG5_RS06010.
- ATP [cytosol] + H2O [cytosol] + L-isoleucine [extracellular space] => ADP [cytosol] + H+ [cytosol] + L-isoleucine [cytosol] + phosphate [cytosol]. L-isoleucine transport via ABC system, encoded by 1053202.3.2759_22.peg or 1053202.3.2760_25.peg or 1053202.3.2761_24.peg or 1053202.3.2762_23.peg or 1053202.3.2763_26.peg.
- H+ [extracellular space] + L-isoleucine [extracellular space] <=> H+ [cytosol] + L-isoleucine [cytosol]. L-isoleucine reversible transport via proton symport, encoded by IG5_RS05990 or IG5_RS08585 or IG5_RS14230 or IG5_RS13580 or IG5_RS26845 or IG5_RS11515.
- L-isoleucine [extracellular space] + Sodium [extracellular space] => L-isoleucine [cytosol] + Sodium [cytosol]. Transport of L-Isoleucine  via Sodium Symport, encoded by 1053202.3.1168_27.peg or 1053202.3.1169_28.peg or 1053202.3.1694_27.peg or 1053202.3.2313_27.peg or 1053202.3.2743_27.peg or 1053202.3.2875_27.peg or 1053202.3.5470_27.peg.
- H+ + Indolepyruvate <=> CO2 + indol-3-ylacetaldehyde in the cytosol. Indole-3-pyruvate decarboxylase (EC 4.1.1.43, 4.1.1.74), encoded by IG5_RS16335.
- ATP [cytosol] + H2O [cytosol] + Isethionic acid [extracellular space] => ADP [cytosol] + H+ [cytosol] + Isethionic acid [cytosol] + phosphate [cytosol]. isethionate transport via ABC system, encoded by IG5_RS18495 and IG5_RS18500 and IG5_RS18490.
- Isoniazid [extracellular space] <=> Isoniazid [cytosol]. Isoniazid permease, no gene assigned.
- L-cysteate(1-) [extracellular space] + ATP [cytosol] + H2O [cytosol] => L-cysteate(1-) [cytosol] + ADP [cytosol] + H+ [cytosol] + phosphate [cytosol]. L-cysteate transport via ABC system, encoded by IG5_RS18490 and IG5_RS18495 and IG5_RS18500.
- ATP [cytosol] + H2O [cytosol] + L-leucine [extracellular space] => ADP [cytosol] + H+ [cytosol] + L-leucine [cytosol] + phosphate [cytosol]. L-leucine transport via ABC system, encoded by 1053202.3.2759_22.peg or 1053202.3.2760_25.peg or 1053202.3.2761_24.peg or 1053202.3.2762_23.peg or 1053202.3.2763_26.peg.
- H+ [extracellular space] + L-leucine [extracellular space] <=> H+ [cytosol] + L-leucine [cytosol]. L-leucine reversible transport via proton symport, encoded by IG5_RS11515 or IG5_RS26845 or IG5_RS05990 or IG5_RS14230 or IG5_RS08585 or IG5_RS13580.
- L-leucine [extracellular space] + Sodium [extracellular space] => L-leucine [cytosol] + Sodium [cytosol]. Transport of L-Leucine via Sodium Symport, encoded by 1053202.3.1168_27.peg or 1053202.3.1169_28.peg or 1053202.3.1694_27.peg or 1053202.3.2313_27.peg or 1053202.3.2743_27.peg or 1053202.3.2875_27.peg or 1053202.3.5470_27.peg.
- H+ [extracellular space] + L-lysine [cytosol] => H+ [cytosol] + L-lysine [extracellular space]. L-lysine transport out via proton antiport (cytoplasm to extracellular), encoded by IG5_RS13935 or IG5_RS12280 or IG5_RS16175.
- H+ [extracellular space] + L-lactate [extracellular space] <=> H+ [cytosol] + L-lactate [cytosol]. L-Lactate Reversible Transport via Proton Symport, encoded by IG5_RS10490 or WP_000109129.1 or WP_001099311.1 or IG5_RS05605 or IG5_RS01445.
- ATP [cytosol] + H2O [cytosol] + Maltohexaose [extracellular space] => ADP [cytosol] + H+ [cytosol] + Maltohexaose [cytosol] + phosphate [cytosol]. maltohexaose transport via ABC system, encoded by IG5_RS24185 or IG5_RS24180 or (IG5_RS24205 or IG5_RS07815) or IG5_RS24190.
- ATP [cytosol] + H2O [cytosol] + maltotriose [extracellular space] => ADP [cytosol] + H+ [cytosol] + maltotriose [cytosol] + phosphate [cytosol]. Maltotriose transport via ABC system (EC 3.6.3), encoded by IG5_RS24180 and IG5_RS24185 and (IG5_RS24205 or IG5_RS07815) and IG5_RS24190.
- ATP [cytosol] + H2O [cytosol] + Maltose [extracellular space] => ADP [cytosol] + H+ [cytosol] + Maltose [cytosol] + phosphate [cytosol]. maltose transport via ABC system (EC 3.6.3.19), encoded by (IG5_RS07815 or IG5_RS24205) or (IG5_RS24185 and IG5_RS24180 and IG5_RS24190).
- Maltose [extracellular space] + Phosphoenolpyruvate [cytosol] => Maltose 6-phosphate [cytosol] + Pyruvate [cytosol]. maltose transport via PEP:Pyr PTS, encoded by IG5_RS24380 and unknown gene and IG5_RS04635 and IG5_RS04635.
- D-Mannose [extracellular space] + Phosphoenolpyruvate [cytosol] => D-Mannose 6-phosphate [cytosol] + Pyruvate [cytosol]. D-mannose transport via PEP:Pyr PTS, encoded by IG5_RS24380 and unknown genes.
- methanol [extracellular space] <=> methanol [cytosol]. Methanol Diffusion, no gene assigned.
- ATP [cytosol] + H2O [cytosol] + L-methionyl-L-alanine [extracellular space] => ADP [cytosol] + H+ [cytosol] + L-methionyl-L-alanine [cytosol] + phosphate [cytosol]. L-methionyl-L-alanine transport via ABC system, encoded by (IG5_RS10215 or IG5_RS03905 or IG5_RS03735 or IG5_RS09010) or (IG5_RS09000 or IG5_RS10205 or IG5_RS15380 or IG5_RS15905 or IG5_RS03895 or IG5_RS08580 or IG5_RS03725) or (IG5_RS03900 or IG5_RS09005 or IG5_RS03730 or IG5_RS10210) or (IG5_RS03885 or IG5_RS14125 or IG5_RS08990 or IG5_RS21620 or IG5_RS03740 or IG5_RS21630 or IG5_RS13230 or IG5_RS18325 or IG5_RS10225 or IG5_RS18165 or IG5_RS03760 or IG5_RS08775 or IG5_RS21625 or IG5_RS06795 or IG5_RS10195 or IG5_RS03765).
- ATP [cytosol] + H2O [cytosol] + D-Methionine [extracellular space] => ADP [cytosol] + H+ [cytosol] + D-Methionine [cytosol] + phosphate [cytosol]. D-methionine transport via ABC system, encoded by (WP_000720648.1 or IG5_RS00435 or IG5_RS03675 or WP_000721581.1 or WP_000735098.1 or IG5_RS04300 or IG5_RS00430) and (IG5_RS04295 or IG5_RS00440 or IG5_RS03665) and unknown gene.
- ATP [cytosol] + H2O [cytosol] + L-Methionine Sulfoxide [extracellular space] => ADP [cytosol] + H+ [cytosol] + L-Methionine Sulfoxide [cytosol] + phosphate [cytosol]. L-methionine S-oxide transport via ABC system, encoded by (IG5_RS03665 or IG5_RS00440 or IG5_RS04295) and unknown gene and (IG5_RS00430 or WP_000735098.1 or IG5_RS04300 or IG5_RS03675 or WP_000721581.1 or WP_000720648.1 or IG5_RS00435).
- ATP [cytosol] + H2O [cytosol] + L-methionine-R-sulfoxide [extracellular space] => ADP [cytosol] + H+ [cytosol] + L-methionine-R-sulfoxide [cytosol] + phosphate [cytosol]. L-methionine R-oxide transport via ABC system, encoded by unknown gene and (IG5_RS00440 or IG5_RS04295 or IG5_RS03665) and (WP_000735098.1 or IG5_RS04300 or IG5_RS00430 or WP_000720648.1 or IG5_RS00435 or IG5_RS03675 or WP_000721581.1).
- ATP [cytosol] + H2O [cytosol] + L-methionine [extracellular space] => ADP [cytosol] + H+ [cytosol] + L-methionine [cytosol] + phosphate [cytosol]. L-methionine transport via ABC system, encoded by 1053202.3.1198_23.peg or 1053202.3.3486_26.peg or 1053202.3.3487_27.peg or 1053202.3.3488_28.peg or 1053202.3.721_24.peg or 1053202.3.722_23.peg or 1053202.3.723_25.peg or 1053202.3.834_23.peg or 1053202.3.835_24.peg or 1053202.3.836_25.peg or 1053202.3.87_25.peg or 1053202.3.88_25.peg or 1053202.3.89_24.peg or 1053202.3.90_23.peg.
- H+ [extracellular space] + L-methionine [extracellular space] <=> H+ [cytosol] + L-methionine [cytosol]. L-methionine reversible transport via proton symport, encoded by 1053202.3.2306.peg.
- Menaquinone 8 [cytosol] <=> Menaquinone 8 [extracellular space]. Menaquinone Secretion/ Uptake (Menaquinone 8), no gene assigned.
- D-Mannitol [extracellular space] + Phosphoenolpyruvate [cytosol] => D-Mannitol 1-phosphate [cytosol] + Pyruvate [cytosol]. mannitol transport via PEP:Pyr PTS, encoded by IG5_RS24380 and unknown genes.
- ATP [cytosol] + H2O [cytosol] + Mn2+ [extracellular space] => ADP [cytosol] + H+ [cytosol] + Mn2+ [cytosol] + phosphate [cytosol]. manganese transport via ABC system (EC 3.6.3.35), encoded by IG5_RS19720 and unknown gene and IG5_RS19715 and IG5_RS19710.
- H+ [extracellular space] + Mn2+ [extracellular space] => H+ [cytosol] + Mn2+ [cytosol]. manganese transport in via proton symport, encoded by IG5_RS13265.
- ATP [cytosol] + H2O [cytosol] + Molybdate [extracellular space] => ADP [cytosol] + H+ [cytosol] + Molybdate [cytosol] + phosphate [cytosol]. molybdate transport via ABC system (EC 3.6.3.29), encoded by IG5_RS08035 or IG5_RS03800.
- ATP [cytosol] + H2O [cytosol] + 3-(n-Morpholino)Propanesulfonic Acid [extracellular space] => ADP [cytosol] + H+ [cytosol] + 3-(n-Morpholino)Propanesulfonic Acid [cytosol] + phosphate [cytosol]. MOPS transport via ABC system, encoded by IG5_RS18500 and IG5_RS18495 and IG5_RS18490.
- Menaquinone 7 [cytosol] => Menaquinone 7 [extracellular space]. Menaquinone 7 secretion, no gene assigned.
- ATP [cytosol] + H2O [cytosol] + methanesulfonate [extracellular space] => ADP [cytosol] + H+ [cytosol] + methanesulfonate [cytosol] + phosphate [cytosol]. methanesulfonate transport via ABC system (periplasm), encoded by IG5_RS18490 and IG5_RS18500 and IG5_RS18495.
- Nicotinate [extracellular space] => Nicotinate [cytosol]. Uptake of Nicotinic Acid, encoded by 1053202.3.491.peg.
- H+ [extracellular space] + Sodium [cytosol] <=> H+ [cytosol] + Sodium [extracellular space]. Sodium Proton Antiporter (H:Na Is 1:1), encoded by (IG5_RS27820 or IG5_RS00710 or IG5_RS08660) or IG5_RS06030 or (IG5_RS06030 and (WP_000253727.1 or WP_000843971.1 or IG5_RS04440 or WP_000711508.1)).
- Ammonium [extracellular space] <=> Ammonium [cytosol]. Transport of Ammonium ion (EC 3.2.1.18), no gene assigned.
- NMN [extracellular space] => NMN [cytosol]. NMN permease, encoded by 1053202.3.744_8.peg.
- H+ [extracellular space] + Nitrate [extracellular space] => H+ [cytosol] + Nitrate [cytosol]. nitrate transport in via proton symport, encoded by IG5_RS14650.
- Nitrite [cytosol] + Nitrate [extracellular space] => Nitrite [extracellular space] + Nitrate [cytosol]. nitrate transport in via nitrite antiport, encoded by 1053202.3.2956_9.peg.
- O2 [extracellular space] => O2 [cytosol]. O2 transport in via diffusion, no gene assigned.
- H+ [extracellular space] + Orotate [extracellular space] => H+ [cytosol] + Orotate [cytosol]. Orotate Transporter, no gene assigned.
- oxalate(2-) [cytosol] => oxalate(2-) [extracellular space]. Oxalate secretion by diffusion, no gene assigned.
- ATP [cytosol] + H2O [cytosol] + Lead [cytosol] => ADP [cytosol] + H+ [cytosol] + Lead [extracellular space] + phosphate [cytosol]. Lead (Pb+2) ABC transporter, encoded by IG5_RS22725 or IG5_RS04850 or IG5_RS19730.
- Pimelate [extracellular space] <=> Pimelate [cytosol]. pimelate transport via diffusion, reversible, no gene assigned.
- ATP [cytosol] + H2O [cytosol] + phosphate [extracellular space] => ADP [cytosol] + H+ [cytosol] + 2 phosphate [cytosol]. phosphate transport via ABC system (EC 3.6.3.27), encoded by (IG5_RS25490 or IG5_RS06115) and (IG5_RS25485 or IG5_RS06120) and IG5_RS25480 and (IG5_RS06110 or IG5_RS25495).
- H+ [extracellular space] + phosphate [extracellular space] => H+ [cytosol] + phosphate [cytosol]. PIt6b irreversible, encoded by IG5_RS11570.
- 3 Sodium [extracellular space] + phosphate [extracellular space] => 3 Sodium [cytosol] + phosphate [cytosol]. PIt7ir, encoded by IG5_RS08505.
- Sodium [extracellular space] + (R)-Pantothenate [extracellular space] => Sodium [cytosol] + (R)-Pantothenate [cytosol]. Pantothenate sodium symporter, encoded by 1053202.3.2093_1.peg or 1053202.3.4375_1.peg.
- H+ [cytosol] + Diphosphate [cytosol] => H+ [extracellular space] + Diphosphate [extracellular space]. Diphosphate export via proton symport, encoded by IG5_RS11570.
- L-proline [extracellular space] <=> L-proline [cytosol]. Transport of Proline via Pat4, encoded by IG5_RS18995.
- H+ [extracellular space] + L-proline [extracellular space] => H+ [cytosol] + L-proline [cytosol]. L proline transport in via proton symport, encoded by IG5_RS18995.
- Sodium [extracellular space] + L-proline [extracellular space] => Sodium [cytosol] + L-proline [cytosol]. Na+/Proline-L Symporter, encoded by IG5_RS10445.
- ATP [cytosol] + H2O [cytosol] + Putrescine [extracellular space] => ADP [cytosol] + H+ [cytosol] + phosphate [cytosol] + Putrescine [cytosol]. Putrescine-ABC transport (EC 3.6.3.31), encoded by IG5_RS10720 and IG5_RS10725 and unknown genes and IG5_RS10710 and IG5_RS10715.
- H+ [extracellular space] + Riboflavin [extracellular space] <=> H+ [cytosol] + Riboflavin [cytosol]. riboflavin transport in via proton symport reversible, encoded by IG5_RS11710.
- ATP [cytosol] + H2O [cytosol] + Riboflavin [extracellular space] => ADP [cytosol] + H+ [cytosol] + phosphate [cytosol] + Riboflavin [cytosol]. Riboflavin Transport (ATP Dependent), encoded by 1053202.3.2356.peg.
- Phosphoenolpyruvate [cytosol] + Salicin [extracellular space] => Pyruvate [cytosol] + Salicin 6-phosphate [cytosol]. salicin transport via PEP:Pyr PTS, encoded by IG5_RS24380 and IG5_RS09280 and IG5_RS09280 and IG5_RS09280 and unknown gene.
- Phosphoenolpyruvate [cytosol] + D-glucitol [extracellular space] => Pyruvate [cytosol] + D-Sorbitol 6-phosphate [cytosol]. D sorbitol transport via PEPPyr PTS, encoded by unknown genes and IG5_RS24380.
- H+ [extracellular space] + sulfate [extracellular space] <=> H+ [cytosol] + sulfate [cytosol]. sulfate transport in via proton symport, encoded by IG5_RS05825 or IG5_RS08915.
- ATP [cytosol] + H2O [cytosol] + Spermidine [extracellular space] => ADP [cytosol] + H+ [cytosol] + phosphate [cytosol] + Spermidine [cytosol]. spermidine transport via ABC system (EC 3.6.3.31), encoded by IG5_RS10715 and IG5_RS10710 and unknown genes and IG5_RS10725 and IG5_RS10720.
- H+ [extracellular space] + Succinate [extracellular space] <=> H+ [cytosol] + Succinate [cytosol]. succinate transport via proton symport, no gene assigned.
- Phosphoenolpyruvate [cytosol] + Sucrose [extracellular space] => Pyruvate [cytosol] + Sucrose 6-phosphate [cytosol]. sucrose transport via PEP:Pyr PTS (EC 2.7.1.69), encoded by IG5_RS24380 and unknown genes.
- ATP [cytosol] + H2O [cytosol] + sulfoacetate [extracellular space] => ADP [cytosol] + H+ [cytosol] + phosphate [cytosol] + sulfoacetate [cytosol]. sulfoacetate transport via ABC system, encoded by IG5_RS18500 and IG5_RS18495 and IG5_RS18490.
- ATP [cytosol] + H2O [cytosol] + Taurine [extracellular space] => ADP [cytosol] + H+ [cytosol] + phosphate [cytosol] + Taurine [cytosol]. taurine transport via ABC system (EC 3.6.3.36), encoded by IG5_RS18490 and IG5_RS18500 and IG5_RS18495.
- ATP [cytosol] + H2O [cytosol] + Thiamin [extracellular space] => ADP [cytosol] + H+ [cytosol] + phosphate [cytosol] + Thiamin [cytosol]. thiamine transport via ABC system, encoded by 1053202.3.1624_25.peg or 1053202.3.1625_24.peg or 1053202.3.1626_23.peg or 1053202.3.5705_25.peg or 1053202.3.917_24.peg or 1053202.3.918_23.peg or 1053202.3.919_25.peg.
- H+ [extracellular space] + L-threonine [extracellular space] <=> H+ [cytosol] + L-threonine [cytosol]. L-threonine reversible transport via proton symport, no gene assigned.
- Phosphoenolpyruvate [cytosol] + Trehalose [extracellular space] => Pyruvate [cytosol] + alpha,alpha-Trehalose 6-phosphate [cytosol]. trehalose transport via PEP:Pyr PTS (EC 2.7.1.69), encoded by unknown gene and IG5_RS05700 and IG5_RS05700 and IG5_RS24380.
- H+ [extracellular space] + uracil [extracellular space] => H+ [cytosol] + uracil [cytosol]. uracil transport in via proton symport, encoded by IG5_RS23555.
- ATP [cytosol] + H2O [cytosol] + L-valine [extracellular space] => ADP [cytosol] + H+ [cytosol] + phosphate [cytosol] + L-valine [cytosol]. L-valine transport via ABC system, encoded by 1053202.3.2759_22.peg or 1053202.3.2760_25.peg or 1053202.3.2761_24.peg or 1053202.3.2762_23.peg or 1053202.3.2763_26.peg.
- H+ [extracellular space] + L-valine [extracellular space] <=> H+ [cytosol] + L-valine [cytosol]. L-valine reversible transport via proton symport, encoded by IG5_RS05990 or IG5_RS14230 or IG5_RS08585 or IG5_RS13580 or IG5_RS26845 or IG5_RS11515.
- Sodium [extracellular space] + L-valine [extracellular space] => Sodium [cytosol] + L-valine [cytosol]. L-Valine Transport in via Sodium Symport, encoded by 1053202.3.1168_27.peg or 1053202.3.1169_28.peg or 1053202.3.1694_27.peg or 1053202.3.2313_27.peg or 1053202.3.2743_27.peg or 1053202.3.2875_27.peg or 1053202.3.5470_27.peg.
- H+ [extracellular space] + Xanthine [extracellular space] => H+ [cytosol] + Xanthine [cytosol]. xanthine transport in via proton symport, encoded by 1053202.3.191.peg or 1053202.3.2443.peg or 1053202.3.466.peg.
- L-glutamate [extracellular space] + Sodium [extracellular space] => L-glutamate [cytosol] + Sodium [cytosol]. Major Facilitator (Mfs) Tcdb:2.A.18.6.3, encoded by IG5_RS11260 or IG5_RS01390.
- Chloride [extracellular space] <=> Chloride [cytosol]. Major Facilitator(MFS) TCDB:2.A.1.14.6, encoded by IG5_RS02330 or WP_000185592.1.
- H+ [extracellular space] + L-serine [extracellular space] => H+ [cytosol] + L-serine [cytosol]. Major Facilitator (Mfs) Tcdb:2.A.18.8.1, encoded by IG5_RS06005 or (IG5_RS20715 or IG5_RS13460).
- L-serine [extracellular space] <=> L-serine [cytosol]. Major Facilitator (Mfs) Tcdb:2.A.1.44.1, encoded by 1053202.3.2714_11.peg or 1053202.3.4222_11.peg.
- 7-Aminoclonazepam [extracellular space] <=> 7-Aminoclonazepam [cytosol]. 7-Aminoclonazepam transport, reversible, hypothetical reaction, no gene assigned.
- 7-Amino Nitrozepam [extracellular space] <=> 7-Amino Nitrozepam [cytosol]. 7-Amino Nitrozepam transport, reversible, hypothetical reaction, no gene assigned.
- Chloramphenicol [extracellular space] <=> Chloramphenicol [cytosol]. Chloramphenicol transport, reversible, hypothetical reaction, no gene assigned.
- Clonazepam [extracellular space] <=> Clonazepam [cytosol]. Clonazepam transport, reversible, hypothetical reaction, no gene assigned.
- Nitrosochloramphenicol [extracellular space] <=> Nitrosochloramphenicol [cytosol]. Nitrosochloramphenicol transport, reversible, hypothetical reaction, no gene assigned.
- Nitrazepam, Benzalin, Neozepam [extracellular space] <=> Nitrazepam, Benzalin, Neozepam [cytosol]. Nitrazepam transport, reversible, hypothetical reaction, no gene assigned.
- ATP [cytosol] + Cu2+ [extracellular space] + H2O [cytosol] => ADP [cytosol] + Cu2+ [cytosol] + H+ [cytosol] + phosphate [cytosol]. Copper transport via ABC system (EC 3.6.3.4), encoded by IG5_RS22725 or IG5_RS04850 or IG5_RS19730.
- ATP [cytosol] + Cu2+ [cytosol] + H2O [cytosol] => ADP [cytosol] + Cu2+ [extracellular space] + H+ [cytosol] + phosphate [cytosol]. Copper export via ATPase (EC 3.6.3, 3.6.3.4), encoded by IG5_RS19730 or IG5_RS04850 or IG5_RS22725.
- ATP [cytosol] + H2O [cytosol] + magnesium [extracellular space] => ADP [cytosol] + H+ [cytosol] + magnesium [cytosol] + phosphate [cytosol]. magnesium transport via ABC system (EC 3.6.3.2), no gene assigned.
- magnesium [cytosol] <=> magnesium [extracellular space]. magnesium transport in/out via permease (no H+), encoded by (WP_000967618.1 or WP_000735192.1 or WP_000933700.1) or (IG5_RS14170 or IG5_RS24565 or WP_000618083.1).
- ATP [cytosol] + H2O [cytosol] + D-ribose [cytosol] => ADP [cytosol] + H+ [cytosol] + phosphate [cytosol] + D-ribose [extracellular space]. D-ribose transport out via ABC system, encoded by (IG5_RS08350 or IG5_RS05870) and (IG5_RS05875 or IG5_RS08345) and IG5_RS05865 and IG5_RS05880.
- ATP [cytosol] + H2O [cytosol] + D-ribose [extracellular space] => ADP [cytosol] + H+ [cytosol] + phosphate [cytosol] + D-ribose [cytosol]. D-ribose transport via ABC system (EC 3.6.3.17), encoded by IG5_RS05865 and IG5_RS05880 and (IG5_RS08350 or IG5_RS05870) and (IG5_RS05875 or IG5_RS08345).